Pathway: Atrazine degradation - Streptomyces sp. WP-1
KEGG pathway strw00791
Organism: Streptomyces sp. WP-1 (Prokaryotes > Bacteria > Actinomycetota > Streptomyces)
Genes are placed on KEGG's reference pathway by orthology. The organism may not use every step.
Only part of this genome's gene assignments is listed here.
Class: Metabolism > Xenobiotics biodegradation and metabolism

## Reactions
Urea => CO2. Urea + H2O <=> CO2 + 2 Ammonia (R00131, EC 3.5.1.5). Catalysed by urease subunit gamma/beta: ureA (QHG49_11030).
Urea => HCO3-. Urea + 2 H2O <=> HCO3- + 2 Ammonia (R13420, EC 3.5.1.5). Catalysed by urease subunit gamma/beta: ureA.
